methylerythritol phosphate pathway I in an organism or community that the file does not name
Subsystem of P_copri_DSM18205 (cumbof/muODE), a genome-scale metabolic model of an organism or community that the file does not name. It holds 14 reactions and 8 genes.

- CTP + 2-C-methyl-D-erythritol4-phosphate ⇌ PPi + 4--cytidine5-diphospho-2-C-methyl-D-erythritol in the cytosol. CTP: 2-C-Methyl-D-erythritol 4-phosphate cytidylyltransferase (EC 2.7.7.60), encoded by NZ_GG662013_1_281.
- ATP + 4--cytidine5-diphospho-2-C-methyl-D-erythritol → H+ + ADP + 2-phospho-4--cytidine5-diphospho-2-C-methyl-D-erythritol in the cytosol. ATP:4-(Cytidine 5'-diphospho)-2-C-methyl-D-erythritol 2-phosphotransferase (EC 2.7.1.148), encoded by NZ_GG662006_1_249.
- 2-phospho-4--cytidine5-diphospho-2-C-methyl-D-erythritol → CMP + 2-C-methyl-D-erythritol2-4-cyclodiphosphate in the cytosol. 2-Phospho-4-(cytidine 5'-diphospho)-2-C-methyl-D-erythritol CMP-lyase (cyclizing) (EC 4.6.1.12), encoded by NZ_GG662014_1_547.
- H+ + NADH + 2-C-methyl-D-erythritol2-4-cyclodiphosphate → H2O + NAD + 1-Hydroxy-2-methyl-2-butenyl 4-diphosphate in the cytosol. 2C-methyl-D-erythritol 2,4 cyclodiphosphate dehydratase (EC 1.17.7.3), encoded by NZ_GG662007_1_241.
- H+ + NADPH + 1-Hydroxy-2-methyl-2-butenyl 4-diphosphate → H2O + NADP + Isopentenyldiphosphate in the cytosol. isopentenyl-diphosphate:NAD(P)+ oxidoreductase (EC 1.17.7.4), encoded by NZ_GG662014_1_724.
- Isopentenyldiphosphate ⇌ DMAPP in the cytosol. Isopentenyl-diphosphate delta3-delta2-isomerase (EC 5.3.3.2), no gene assigned.
- H2O + NAD + DMAPP → H+ + NADH + 1-Hydroxy-2-methyl-2-butenyl 4-diphosphate in the cytosol. 1-hydroxy-2-methyl-2-(E)-butenyl 4-diphosphate reductase (dmpp) (EC 1.17.7.4), encoded by NZ_GG662014_1_724.
- H+ + NADPH + 1-Hydroxy-2-methyl-2-butenyl 4-diphosphate → H2O + NADP + DMAPP in the cytosol. dimethyallyl diphosphate:NADP+ oxidoreductase (EC 1.17.7.4), encoded by NZ_GG662014_1_724.
- H+ + NADH + 1-Hydroxy-2-methyl-2-butenyl 4-diphosphate → H2O + NAD + Isopentenyldiphosphate in the cytosol. isopentenyl-diphosphate:NAD+ oxidoreductase (EC 1.17.7.4), encoded by NZ_GG662014_1_724.
- 2 H+ + 2-C-methyl-D-erythritol2-4-cyclodiphosphate + 2 Reducedferredoxin → H2O + 1-Hydroxy-2-methyl-2-butenyl 4-diphosphate + 2 Oxidizedferredoxin in the cytosol. (E)-4-hydroxy-3-methylbut-2-enyl-diphosphate synthase (EC 1.17.7.3), encoded by NZ_GG662007_1_241.
- H+ + Pyruvate + Glyceraldehyde3-phosphate → CO2 + 1-deoxy-D-xylulose5-phosphate in the cytosol. 1-Deoxy-D-xylulose-5-phosphate pyruvate-lyase (carboxylating) (EC 2.2.1.7), encoded by NZ_GG662007_1_115.
- NADP + 2-C-methyl-D-erythritol4-phosphate ⇌ H+ + NADPH + 1-deoxy-D-xylulose5-phosphate in the cytosol. 1-Deoxy-D-xylulose-5-phosphate isomeroreductase (EC 1.1.1.267), encoded by NZ_GG662011_1_87.
- Acetyl-CoA + dTDP-4-amino-4,6-dideoxy-D-galactose → H+ + CoA + dTDP-4-acetamido-4,6-dideoxy-D-galactose in the cytosol. dTDP-4-amino-4,6-dideoxy-D-glucose acetyltransferase (EC 2.3.1.39), encoded by NZ_GG662012_1_177 or NZ_GG662014_1_547.
- Isopentenyl phosphate ⇌ DMAP in the cytosol. Isopentenyl phosphate isomerase (EC 5.3.3.2), no gene assigned.